One carbon pool by folate in Coxiella burnetii Dugway 5J108-111
Subsystem of KBase model GCF_000017105.1, a genome-scale metabolic model of Coxiella burnetii Dugway 5J108-111. It holds 7 reactions and 4 genes.
The model file names no subsystems; reactions are grouped by the subsystem or pathway that their identifiers have in BiGG, VMH, KEGG or MetaCyc, so a group may be only a fragment of its pathway.

1. 5-methyltetrahydrofolate:NADP+ oxidoreductase (rxn00910_c0), EC 1.5.1.20
   NADP + 5-Methyltetrahydrofolate ⇌ NADPH + H+ + 5-10-Methylenetetrahydrofolate  (cytosol)
   Genes: CBUD_RS10675
   KEGG R01224

2. 5,10-methylenetetrahydrofolate:NADP+ oxidoreductase (rxn00907_c0), EC 1.5.1.5
   NADP + 5-10-Methylenetetrahydrofolate ⇌ NADPH + 5-10-Methenyltetrahydrofolate  (cytosol)
   Genes: CBUD_RS08850
   KEGG R01220

3. 5,10-Methenyltetrahydrofolate 5-hydrolase(decyclizing) (rxn01211_c0), EC 3.5.4.9
   H2O + 5-10-Methenyltetrahydrofolate ⇌ H+ + 10-Formyltetrahydrofolate  (cytosol)
   Genes: CBUD_RS08850
   KEGG R01655

4. 5-methyltetrahydrofolate:NAD+ oxidoreductase (rxn04954_c0), EC 1.5.1.20
   NAD + 5-Methyltetrahydrofolate ⇌ NADH + H+ + 5-10-Methylenetetrahydrofolate  (cytosol)
   Genes: CBUD_RS10675
   KEGG R07168

5. 5-Formyltetrahydrofolate cyclo-ligase (ADP-forming) (rxn01653_c0), EC 6.3.3.2
   ATP + 5-Formyltetrahydrofolate → ADP + Phosphate + 5-10-Methenyltetrahydrofolate  (cytosol)
   Genes: CBUD_RS10160
   KEGG R02301

6. 5,6,7,8-Tetrahydrofolate:NADP+ oxidoreductase (rxn00686_c0), EC 1.5.1.3
   NADP + Tetrahydrofolate ⇌ NADPH + H+ + Dihydrofolate  (cytosol)
   Genes: CBUD_RS10415
   KEGG R00939

7. Dihydrofolate:NADP+ oxidoreductase (rxn01602_c0), EC 1.5.1.3
   NADP + Dihydrofolate ⇌ NADPH + H+ + Folate  (cytosol)
   Genes: CBUD_RS10415
   KEGG R02236

Genes: CBUD_RS10675, CBUD_RS08850, CBUD_RS10160, CBUD_RS10415